A KEGG organism pathway
Organism: Listeria monocytogenes F2365 (serotype 4b) (Prokaryotes > Bacteria > Bacilli > Listeria)
The steps and any description are KEGG's general ones. This genome's genes are matched to them by orthology.

## Reactions
* 1-Acyl-sn-glycerol 3-phosphate => Phosphatidate. Phosphatidate + CoA <=> 1-Acyl-sn-glycerol 3-phosphate + Acyl-CoA (R02241, EC 2.3.1.51). Catalysed by 1-acyl-sn-glycerol-3-phosphate acyltransferase: LMOf2365_1668.
* Glycerol => sn-Glycerol 3-phosphate. ATP + Glycerol <=> ADP + sn-Glycerol 3-phosphate (R00847, EC 2.7.1.30). Catalysed by glycerol kinase: glpK-2 (LMOf2365_1557), glpK-1 (LMOf2365_1055).
* Acyl phosphate + sn-Glycerol 3-phosphate => 1-Acyl-sn-glycerol 3-phosphate. Acyl phosphate + sn-Glycerol 3-phosphate <=> 1-Acyl-sn-glycerol 3-phosphate + Orthophosphate (R12241, EC 2.3.1.275). Catalysed by acyl phosphate:glycerol-3-phosphate acyltransferase: LMOf2365_1302.
* 1,2-Diacyl-sn-glycerol => Phosphatidate. ATP + 1,2-Diacyl-sn-glycerol <=> ADP + Phosphatidate (R02240, EC 2.7.1.107). Catalysed by diacylglycerol kinase (ATP): LMOf2365_1778.
* Diglucosyldiacylglycerol => Glycerophosphoglycoglycerolipid. Phosphatidylglycerol + Diglucosyldiacylglycerol <=> 1,2-Diacyl-sn-glycerol + Glycerophosphoglycoglycerolipid (R05081, EC 2.7.8.20). Catalysed by lipoteichoic acid synthase: LMOf2365_0948.
* 1,2-Diacyl-sn-glycerol => 1,2-Diacyl-3-alpha-D-glucosyl-sn-glycerol. UDP-glucose + 1,2-Diacyl-sn-glycerol <=> UDP + 1,2-Diacyl-3-alpha-D-glucosyl-sn-glycerol (R10850, EC 2.4.1.337). Catalysed by 1,2-diacylglycerol 3-alpha-glucosyltransferase: LMOf2365_2527.
* alpha-Kojibiosyldiacylglycerol => Glycerophosphoglycoglycerolipid. Phosphatidylglycerol + alpha-Kojibiosyldiacylglycerol <=> 1,2-Diacyl-sn-glycerol + Glycerophosphoglycoglycerolipid (R10849, EC 2.7.8.20). Catalysed by lipoteichoic acid synthase: LMOf2365_0948.
* Glycerol <=> Glycerone. Glycerol + NAD+ <=> Glycerone + NADH + H+ (R01034, EC 1.1.1.6). Catalysed by glycerol dehydrogenase: LMOf2365_0364.
* Glycerone => Glycerone phosphate. Phosphoenolpyruvate + Glycerone <=> Pyruvate + Glycerone phosphate (R01012, EC 2.7.1.121). Catalysed by phosphoenolpyruvate---glycerone phosphotransferase subunit DhaK: LMOf2365_2674, LMOf2365_0368; phosphoenolpyruvate---glycerone phosphotransferase subunit DhaL: LMOf2365_0367, LMOf2365_2675; phosphoenolpyruvate---glycerone phosphotransferase subunit DhaM: LMOf2365_0371, LMOf2365_2676.
* D-Glycerate => 2-Phospho-D-glycerate. D-Glycerate + ATP <=> 2-Phospho-D-glycerate + ADP (R08572, EC 2.7.1.165). Catalysed by glycerate 2-kinase: garK-1 (LMOf2365_2723), garK-2 (LMOf2365_2823).
* Acyl-[acyl-carrier protein] => Acyl phosphate. Acyl-[acyl-carrier protein] + Orthophosphate <=> Acyl phosphate + Acyl-carrier protein (R12240, EC 2.3.1.274). Catalysed by phosphate acyltransferase: plsX (LMOf2365_1837).

The pathway described above: Glycerolipid metabolism - Listeria monocytogenes F2365 (serotype 4b)
KEGG pathway lmf00561
Class: Metabolism > Lipid metabolism
